Glycolysis/gluconeogenesis in Finegoldia magna ACS 171 V Col3
Subsystem of AGORA2 Finegoldia magna ACS 171 V Col3, a genome-scale metabolic model of Finegoldia magna ACS 171 V Col3, version 2.01. It holds 23 reactions and 21 genes.

- Ethanol + NAD+ ⇌ Acetaldehyde + H+ + NADH in the cytosol. alcohol dehydrogenase (ethanol) (EC 1.1.1.1, 1.1.1.71), encoded by HMPREF9261_RS08810.
- Acetaldehyde + H2O + NAD+ → Acetate + 2 H+ + NADH in the cytosol. Aldehyde Dehydrogenase (Acetaldehyde, NAD) (EC 1.2.1.3, 1.2.1.5), encoded by HMPREF9261_RS03755.
- Acetate + ATP + CoA → Acetyl-CoA + AMP + Diphosphate in the cytosol. Acetyl Coenzyme A Synthetase (EC 6.2.1.1), no gene assigned.
- D-Glyceraldehyde + H2O + NAD+ → D-glycerate + 2 H+ + NADH in the cytosol. aldehyde dehydrogenase D glyceraldehyde NAD, encoded by HMPREF9261_RS03755.
- D-Glycerate 2-phosphate ⇌ H2O + Phosphoenolpyruvate in the cytosol. Enolase (EC 4.2.1.11), encoded by 768713.4.1157_3.peg.
- ADP + H+ + Phosphoenolpyruvate → ATP + Pyruvate in the cytosol. Pyruvate Kinase (EC 2.7.1.40), encoded by 768713.4.805_36.peg.
- ATP + phosphate + Pyruvate → AMP + H+ + Phosphoenolpyruvate + Diphosphate in the cytosol. Pyruvate,phosphate dikinase. (EC 2.7.9.1), encoded by HMPREF9261_RS05790.
- ATP + D-Fructose 1-phosphate → ADP + D-Fructose 1,6-bisphosphate + H+ in the cytosol. fructose-1-phosphate kinase (EC 2.7.1.56), encoded by (HMPREF9261_RS01865 or HMPREF9261_RS03255) and HMPREF9261_RS03060.
- D-Fructose 1,6-bisphosphate ⇌ Dihydroxyacetone phosphate + Glyceraldehyde 3-phosphate in the cytosol. Fructose-Bisphosphate Aldolase (EC 4.1.2.13), encoded by 768713.4.380_5.peg.
- Dihydroxyacetone phosphate ⇌ Glyceraldehyde 3-phosphate in the cytosol. Triose-Phosphate Isomerase (EC 5.3.1.1), encoded by 768713.4.1155_45.peg.
- Glyceraldehyde 3-phosphate + NAD+ + phosphate ⇌ 3-Phospho-D-glyceroyl phosphate + H+ + NADH in the cytosol. Glyceraldehyde-3-Phosphate Dehydrogenase (EC 1.2.1.12, 1.2.1.59), no gene assigned.
- 3-Phospho-D-glycerate + ATP ⇌ 3-Phospho-D-glyceroyl phosphate + ADP in the cytosol. Phosphoglycerate Kinase (EC 2.7.2.3), encoded by 768713.4.1154_30.peg.
- D-Fructose 1,6-bisphosphate + H2O → D-Fructose 6-phosphate + phosphate in the cytosol. Fructose-Bisphosphatase (EC 3.1.3.11), encoded by 768713.4.1548_9.peg.
- beta-D-glucose 6-phosphate ⇌ D-Fructose 6-phosphate in the cytosol. beta-D-Glucose 6-phosphate ketol-isomerase (EC 5.3.1.9), encoded by HMPREF9261_RS03195.
- ATP + D-Fructose 6-phosphate → ADP + D-Fructose 1,6-bisphosphate + H+ in the cytosol. Phosphofructokinase (EC 2.7.1.11), encoded by 768713.4.806_22.peg.
- D-Fructose 6-phosphate + Diphosphate → D-Fructose 1,6-bisphosphate + H+ + phosphate in the cytosol. Pyrophosphate--fructose 6-phosphate 1-phosphotransferase, beta subunit (EC 2.7.1.90), encoded by 768713.4.1456_26.peg.
- D-Glucose 6-phosphate ⇌ D-Fructose 6-phosphate in the cytosol. Glucose-6-Phosphate Isomerase (EC 5.3.1.9), encoded by 768713.4.627_27.peg.
- ATP + D-Glucose 1-phosphate + H+ → ADP alpha-D-glucoside(2-) + Diphosphate in the cytosol. glucose-1-phosphate adenylyltransferase (EC 2.7.7.27), encoded by HMPREF9261_RS04275 and HMPREF9261_RS04280.
- dihydrolipoamide + NAD+ → H+ + lipoamide + NADH in the cytosol. pyruvate dehydrogenase (dihydrolipoamide dehydrogenase) (EC 1.8.1.4), encoded by HMPREF9261_RS07525.
- ATP + D-Tagatose 6-phosphate → ADP + H+ + D-Tagatose 1,6-biphosphate in the cytosol. Phosphofructokinase (EC 2.7.1.11), encoded by (HMPREF9261_RS03060 and (HMPREF9261_RS01865 or HMPREF9261_RS03255)) or HMPREF9261_RS04100.
- D-Glycerate 2-phosphate ⇌ 3-Phospho-D-glycerate in the cytosol. Phosphoglycerate Mutase (EC 5.4.2.1, 5.4.2.11, 5.4.2.12), encoded by 768713.4.1156_34.peg.
- D-Glucose 1-phosphate ⇌ D-Glucose 6-phosphate in the cytosol. Phosphoglucomutase (EC 5.4.2.2, 5.4.2.5, 5.4.2.8), no gene assigned.
- D-Glucose 6-phosphate ⇌ beta-D-glucose 6-phosphate in the cytosol. alpha-D-Glucose 6-phosphate ketol-isomerase (EC 5.3.1.9), encoded by HMPREF9261_RS03195.